One subsystem of AGORA2 Helicobacter pylori GAM83Bi, a genome-scale metabolic model of Helicobacter pylori GAM83Bi, version 2.01: 3 reactions and 3 genes.
Reactions are grouped by the subsystem they have in other AGORA2 strains.

1. Adenine Phosphoribosyltransferase, EC 2.4.2.7, 2.4.2.8
   Adenine + 5-Phospho-alpha-D-ribose 1-diphosphate => AMP + Diphosphate  (cytoplasm)
   Genes: HMPREF1427_RS08025 or WP_001006112.1

2. Guanine Phosphoribosyltransferase, EC 2.4.2.22, 2.4.2.7, 2.4.2.8
   Guanine + 5-Phospho-alpha-D-ribose 1-diphosphate => GMP + Diphosphate  (cytoplasm)
   Genes: HMPREF1427_RS04805

3. Hypoxanthine Phosphoribosyltransferase (Hypoxanthine), EC 2.4.2.8
   Hypoxanthine + 5-Phospho-alpha-D-ribose 1-diphosphate => IMP + Diphosphate  (cytoplasm)

Subsystem: Nucleotide salvage pathway